Cardiolipin Biosynthesis CL(16:0/14:0/16:0/20:4(5Z,8Z,11Z,14Z)) (SMP0205683)

Organism: Homo sapiens
Category: Metabolite Pathway / Metabolic

Description:
Cardiolipin (CL) is an important component of the inner mitochondrial membrane where it constitutes about 20% of the total lipid composition. It is essential for the optimal function of numerous enzymes that are involved in mitochondrial energy metabolism (Wikipedia). Cardiolipin biosynthesis occurs mainly in the mitochondria, but there also exists an alternative synthesis route for CDP-diacylglycerol that takes place in the endoplasmic reticulum. This second route may supplement this pathway. All membrane-localized enzymes are coloured dark green in the image. First, dihydroxyacetone phosphate (or glycerone phosphate) from glycolysis is used by the cytosolic enzyme glycerol-3-phosphate dehydrogenase [NAD(+)] to synthesize sn-glycerol 3-phosphate. Second, the mitochondrial outer membrane enzyme glycerol-3-phosphate acyltransferase esterifies an acyl-group to the sn-1 position of sn-glycerol 3-phosphate to form 1-acyl-sn-glycerol 3-phosphate (lysophosphatidic acid or LPA). Third, the enzyme 1-acyl-sn-glycerol-3-phosphate acyltransferase converts LPA into phosphatidic acid (PA or 1,2-diacyl-sn-glycerol 3-phosphate) by esterifying an acyl-group to the sn-2 position of the glycerol backbone. PA is then transferred to the inner mitochondrial membrane to continue cardiolipin synthesis. Fourth, magnesium-dependent phosphatidate cytidylyltransferase catalyzes the conversion of PA into CDP-diacylglycerol. Fifth, CDP-diacylglycerol--glycerol-3-phosphate 3-phosphatidyltransferase synthesizes phosphatidylglycerophosphate (PGP). Sixth, phosphatidylglycerophosphatase and protein-tyrosine phosphatase dephosphorylates PGP to form phosphatidylglycerol (PG). Last, cardiolipin synthase catalyzes the synthesis of cardiolipin by transferring a phosphatidyl group from a second CDP-diacylglycerol to PG. It requires a divalent metal cation cofactor.

Reactions among these elements:
1. Dihydroxyacetone phosphate + NADH => Glycerol 3-phosphate + NAD; catalyst: Glycerol-3-phosphate dehydrogenase [NAD(+)], cytoplasmic (GPD1)

Proteins:
Glycerol-3-phosphate dehydrogenase [NAD(+)], cytoplasmic (GPD1, P21695); 1-Acyl-sn-glycerol-3-phosphate acyltransferase epsilon (AGPAT5, Q9NUQ2); Phosphatidate cytidylyltransferase 2 (CDS2, O95674); CDP-diacylglycerol--glycerol-3-phosphate 3-phosphatidyltransferase, mitochondrial (PGS1, Q32NB8); Phosphatidylglycerophosphatase and protein-tyrosine phosphatase 1 (PTPMT1, Q8WUK0); Cardiolipin synthase (CRLS1, Q9UJA2); Glycerol-3-phosphate acyltransferase

Genes in the diagram:
GPAM

Metabolites:
CDP-DG(16:0/14:0); CDP-DG(16:0/20:4(5Z,8Z,11Z,14Z)); Coenzyme A; Cytidine monophosphate; Cytidine triphosphate; Dihydroxyacetone phosphate; Glycerol 3-phosphate; Hydrogen Ion; LysoPA(16:0/0:0); NAD; NADH; PA(16:0/14:0); PG(16:0/16:0); PGP(16:0/14:0); Phosphate; Pyrophosphate; Tetradecanoyl-CoA ; Water

References:
PMID 16678169, PMID 21173190, PMID 22409430, PMID 16460752, PMID 24549054, PMID 7772607, PMID 14702039, PMID 17974005